One subsystem of MD2 (SystemsBioinformatics/pub-data), a genome-scale metabolic model of Lactiplantibacillus plantarum WCFS1: 7 reactions and 8 genes.

- L-Lactate + NAD+ <=> H+ + NADH + Pyruvate in the cytosol. L-lactate dehydrogenase (EC 1.1.1.27), encoded by lp_0537 [lp_0537_LLMG_RS05690].
- CoA + NAD+ + Pyruvate => Acetyl-CoA + CO2 + NADH in the cytosol. Pyruvate dehydrogenase (EC 1.2.1.-, 1.2.1.51, 1.2.4.1, 1.8.1.4, 2.3.1.12), encoded by lp_2151 [lp_2151_SA_RS05365].
- Acetyl-CoA + Phosphate <=> Acetyl phosphate + CoA in the cytosol. Phosphotransacetylase (EC 2.3.1.8), encoded by lp_0807 [lp_0807_LLMG_RS03945].
- CoA + Pyruvate <=> Acetyl-CoA + Formate in the cytosol. Pyruvate formate lyase (EC 2.3.1.54), encoded by lp_3313 [lp_3313_LLMG_RS03285] and lp_3314 [lp_3314_LLMG_RS10005].
- ATP + Bicarbonate + Pyruvate => ADP + H+ + Oxaloacetate + Phosphate in the cytosol. Pyruvate carboxylase (EC 6.4.1.1), encoded by lp_2136 [lp_2136_LLMG_RS03310].
- H+ + O2 + Phosphate + Pyruvate => Acetyl phosphate + CO2 + Hydrogen peroxide in the cytosol. Pyruvate oxidase, encoded by lp_0849 [lp_0849_LLMG_RS11635].
- ADP + H+ + Phosphoenolpyruvate => ATP + Pyruvate in the cytosol. Pyruvate kinase (EC 2.7.1.40), encoded by lp_1897 [lp_1897_LLMG_RS05685].

Genes: lp_2151, lp_2136, lp_0807, lp_0537, lp_1897, lp_0849, lp_3313, lp_3314

Subsystem: Pyruvate metabolism